Fatty acid biosynthesis in Streptococcus gallolyticus subsp. gallolyticus ATCC 43143
Subsystem of KBase model GCF_000270145.1, a genome-scale metabolic model of Streptococcus gallolyticus subsp. gallolyticus ATCC 43143. It holds 20 reactions and 9 genes.
The model file names no subsystems; reactions are grouped by the subsystem or pathway that their identifiers have in BiGG, VMH, KEGG or MetaCyc, so a group may be only a fragment of its pathway.

1. biotin-carboxyl-carrier-protein:carbon-dioxide ligase (ADP-forming), EC 6.3.4.14
   ATP + H2CO3 + Holo-[carboxylase] ⇌ ADP + Phosphate + H+ + Carboxybiotin-carboxyl-carrier protein  (cytosol)
   Genes: SGGB_RS02110 and SGGB_RS02100 and SGGB_RS04025

2. [Acyl-carrier-protein] acetyltransferase
   CoA + H+ + hexadecanoyl-acp ⇌ Palmitoyl-CoA + ACP  (cytosol)
   Genes: SGGB_RS02085

3. Malonyl-CoA:[acyl-carrier-protein] S-malonyltransferase, EC 2.3.1.39, 2.3.1.85, 2.3.1.86
   H+ + Malonyl-CoA + ACP ⇌ CoA + Malonyl-acyl-carrierprotein-  (cytosol)
   Genes: SGGB_RS02085

4. butyryl-[acyl-carrier protein]:malonyl-[acyl-carrier-protein] C-acyltransferase (decarboxylating), EC 2.3.1.179, 2.3.1.180, 2.3.1.41
   Butyryl-ACP + Malonyl-acyl-carrierprotein- → CO2 + 3-Oxohexanoyl-[acp] + ACP  (cytosol)
   Genes: SGGB_RS02095 and SGGB_RS02070

5. (3R)-3-Hydroxyhexanoyl-[acyl-carrier-protein]:NADP+ oxidoreductase, EC 1.1.1.100, 2.3.1.85, 2.3.1.86
   NADP + D-3-Hydroxyhexanoyl-[acp] ⇌ NADPH + 3-Oxohexanoyl-[acp]  (cytosol)
   Genes: SGGB_RS02090

6. acetyl-CoA:[acyl-carrier-protein] S-acetyltransferase, EC 2.3.1.179, 2.3.1.180, 2.3.1.38
   Acetyl-CoA + ACP ⇌ CoA + Acetyl-ACP  (cytosol)
   Genes: SGGB_RS02095 and SGGB_RS02070

7. Acyl-[acyl-carrier-protein]:malonyl-[acyl-carrier-protein] C-acyltransferase (decarboxylating), EC 2.3.1.179, 2.3.1.180, 2.3.1.41
   Malonyl-acyl-carrierprotein- + Acetyl-ACP → CO2 + Acetoacetyl-ACP + ACP  (cytosol)
   Genes: SGGB_RS02095 and SGGB_RS02070

8. (3R)-3-Hydroxybutanoyl-[acyl-carrier protein]:NADP+ oxidoreductase, EC 1.1.1.100, 2.3.1.85, 2.3.1.86
   NADP + (R)-3-Hydroxybutanoyl-[acyl-carrier protein] ⇌ NADPH + Acetoacetyl-ACP  (cytosol)
   Genes: SGGB_RS02090

9. hexanoyl-[acyl-carrier protein]:malonyl-[acyl-carrier-protein] C-acyltransferase (decarboxylating), EC 2.3.1.179, 2.3.1.180, 2.3.1.41
   H+ + Hexanoyl-ACP + Malonyl-acyl-carrierprotein- → CO2 + 3-oxooctanoyl-acp + ACP  (cytosol)
   Genes: SGGB_RS02095 and SGGB_RS02070

10. (3R)-3-Hydroxyoctanoyl-[acyl-carrier-protein]:NADP+ oxidoreductase, EC 1.1.1.100, 2.3.1.85, 2.3.1.86
   NADP + (R)-3-Hydroxyoctanoyl-[acyl-carrier protein] ⇌ NADPH + H+ + 3-oxooctanoyl-acp  (cytosol)
   Genes: SGGB_RS02090

11. Decanoyl-[acyl-carrier protein]:malonyl-[acyl-carrier-protein] C-acyltransferase (decarboxylating), EC 2.3.1.179, 2.3.1.180, 2.3.1.41
   Decanoyl-ACP + Malonyl-acyl-carrierprotein- → CO2 + 3-oxododecanoyl-acp + ACP  (cytosol)
   Genes: SGGB_RS02095 and SGGB_RS02070

12. (3R)-3-Hydroxydodecanoyl-[acyl-carrier-protein]:NADP+ oxidoreductase, EC 1.1.1.100, 2.3.1.85, 2.3.1.86
   NADP + D-3-Hydroxydodecanoyl-[acp] ⇌ NADPH + 3-oxododecanoyl-acp  (cytosol)
   Genes: SGGB_RS02090

13. dodecanoyl-[acyl-carrier-protein]:malonyl-[acyl-carrier-protein] C-acyltransferase (decarboxylating), EC 2.3.1.179, 2.3.1.180, 2.3.1.41
   Dodecanoyl-ACP + Malonyl-acyl-carrierprotein- → CO2 + 3-oxotetradecanoyl-acp + ACP  (cytosol)
   Genes: SGGB_RS02095 and SGGB_RS02070

14. (3R)-3-Hydroxytetradecanoyl-[acyl-carrier-protein]:NADP+ oxidoreductase, EC 1.1.1.100, 2.3.1.85, 2.3.1.86
   NADP + HMA ⇌ NADPH + 3-oxotetradecanoyl-acp  (cytosol)
   Genes: SGGB_RS02090

15. Tetradecanoyl-[acyl-carrier protein]:malonyl-[acyl-carrier-protein] C-acyltransferase (decarboxylating), EC 2.3.1.179, 2.3.1.180, 2.3.1.41
   Myristoyl-ACP + Malonyl-acyl-carrierprotein- → CO2 + 3-oxohexadecanoyl-acp + ACP  (cytosol)
   Genes: SGGB_RS02095 and SGGB_RS02070

16. (3R)-3-Hydroxypalmitoyl-[acyl-carrier-protein]:NADP+ oxidoreductase, EC 1.1.1.100, 2.3.1.85, 2.3.1.86
   NADP + R-3-hydroxypalmitoyl-acyl-carrierprotein- ⇌ NADPH + 3-oxohexadecanoyl-acp  (cytosol)
   Genes: SGGB_RS02090

17. Octanoyl-[acyl-carrier protein]:malonyl-[acyl-carrier-protein] C-acyltransferase (decarboxylating), EC 2.3.1.179, 2.3.1.180, 2.3.1.41
   Octanoyl-ACP + Malonyl-acyl-carrierprotein- → CO2 + 3-oxodecanoyl-acp + ACP  (cytosol)
   Genes: SGGB_RS02095 and SGGB_RS02070

18. (3R)-3-Hydroxydecanoyl-[acyl-carrier-protein]:NADP+ oxidoreductase, EC 1.1.1.100, 2.3.1.85, 2.3.1.86
   NADP + (R)-3-Hydroxydecanoyl-[acyl-carrier protein] ⇌ NADPH + H+ + 3-oxodecanoyl-acp  (cytosol)
   Genes: SGGB_RS02090

19. fatty-acid--CoA ligase (hexadecenoate), peroxisomal
   ATP + CoA + hexadecenoate → PPi + AMP + Hexadecenoyl-CoA  (cytosol)
   Genes: SGGB_RS09725 and SGGB_RS09730

20. Palmitate:CoA ligase (AMP-forming), EC 6.2.1.3
   ATP + CoA + Palmitate → PPi + AMP + H+ + Palmitoyl-CoA  (cytosol)
   Genes: SGGB_RS09725 and SGGB_RS09730